Pentose and glucuronate interconversions in Campylobacter coli 80352
Subsystem of AGORA2 Campylobacter coli 80352, a genome-scale metabolic model of Campylobacter coli 80352, version 2.01. It holds 7 reactions and 9 genes.

1. arabinose-5-phosphate isomerase (A5PISO), EC 5.3.1.13
   D-ribulose 5-phosphate(2-) <-> D-Arabinose 5-phosphate  (cytosol)
   Genes: CCO14_RS08450

2. altronate hydrolase (ALTRH), EC 4.2.1.7
   D-Altronate -> 2-Dehydro-3-deoxy-D-gluconate + H2O  (cytosol)
   Genes: WP_002795541.1 or FOC43_RS05020

3. 2-dehydro-3-deoxygluconokinase (DDGLK), EC 2.7.1.178, 2.7.1.45
   2-Dehydro-3-deoxy-D-gluconate + ATP -> 2-Dehydro-3-deoxy-D-gluconate 6-phosphate + ADP + H+  (cytosol)
   Genes: CCO14_RS06910

4. D ribose aldose ketose isomerase (DRIBI)
   D-ribose <-> D-ribulose  (cytosol)
   Genes: CCO14_RS01785

5. D-Galactono-1,4-lactone hydroxyacylhydrolase (GLHAH)
   gamma-D-Galactonolactone + H2O <-> D-Galactonate + H+  (cytosol)
   Genes: pth

6. ATP:D-galacturonate 1-phosphotransferase (GLRNTPT)
   ATP + D-Galacturonate <-> ADP + D-Galacturonate 1-phosphate  (cytosol)
   Genes: WP_002801033.1

7. xylose isomerase (XYLI1), EC 5.3.1.5
   aldehydo-D-xylose <-> D-xylulose  (cytosol)
   Genes: CCO14_RS02725 or WP_002790614.1